One subsystem of KBase model GCF_001454945.1, a genome-scale metabolic model of Intestinimonas butyriciproducens: 15 reactions and 16 genes.
The model file names no subsystems; reactions are grouped by the subsystem or pathway that their identifiers have in BiGG, VMH, KEGG or MetaCyc, so a group may be only a fragment of its pathway.

1. ATP:pyruvate 2-O-phosphotransferase, EC 2.7.1.40
   ATP + Pyruvate <=> ADP + Phosphoenolpyruvate + H+  (cytosol)
   Genes: IB211_RS03935

2. 2-phospho-D-glycerate hydro-lyase (phosphoenolpyruvate-forming), EC 4.2.1.11
   2-Phospho-D-glycerate <=> H2O + Phosphoenolpyruvate  (cytosol)
   Genes: IB211_RS12730

3. D-Glyceraldehyde-3-phosphate:NAD+ oxidoreductase(phosphorylating), EC 1.2.1.12, 1.2.1.59
   NAD + Phosphate + Glyceraldehyde3-phosphate <=> NADH + H+ + 1,3-Bisphospho-D-glycerate  (cytosol)
   Genes: IB211_RS01760

4. ATP:3-phospho-D-glycerate 1-phosphotransferase, EC 2.7.2.3
   ATP + 3-Phosphoglycerate <=> ADP + 1,3-Bisphospho-D-glycerate  (cytosol)
   Genes: IB211_RS12745

5. D-glyceraldehyde-3-phosphate aldose-ketose-isomerase, EC 5.3.1.1
   Glyceraldehyde3-phosphate <=> Glycerone-phosphate  (cytosol)
   Genes: IB211_RS12740

6. glycogen synthase (ADPGlc), EC 2.4.1.21
   ADPglucose + glycogen(n-1) <=> ADP + Glycogen  (cytosol)
   Genes: IB211_RS13780

7. 2-Phospho-D-glycerate 2,3-phosphomutase, EC 5.4.2.1, 5.4.2.11, 5.4.2.12
   2-Phospho-D-glycerate <=> 3-Phosphoglycerate  (cytosol)
   Genes: IB211_RS12735

8. Ethanol:NAD+ oxidoreductase, EC 1.1.1.1, 1.1.1.71
   NAD + Ethanol <=> NADH + H+ + Acetaldehyde  (cytosol)
   Genes: IB211_RS12475 and IB211_RS09510 and IB211_RS11165

9. Acetaldehyde:NAD+ oxidoreductase, EC 1.2.1.3, 1.2.1.5
   H2O + NAD + Acetaldehyde => NADH + Acetate + 2 H+  (cytosol)
   Genes: IB211_RS13585

10. alpha-D-Glucose 6-phosphate ketol-isomerase, EC 5.1.3.15, 5.3.1.9
   D-glucose-6-phosphate <=> beta-D-Glucose 6-phosphate  (cytosol)
   Genes: IB211_RS02535

11. beta-D-Glucose 6-phosphate ketol-isomerase, EC 5.3.1.9
   beta-D-Glucose 6-phosphate <=> D-fructose-6-phosphate  (cytosol)
   Genes: IB211_RS02535

12. ATP:beta-D-glucose 6-phosphotransferase, EC 2.7.1.1, 2.7.1.2
   ATP + beta-D-Glucose <=> ADP + H+ + beta-D-Glucose 6-phosphate  (cytosol)
   Genes: IB211_RS10775

13. pyruvate:thiamin diphosphate acetaldehydetransferase (decarboxylating), EC 1.2.4.1, 2.2.1.6, 4.1.1.1
   Pyruvate + TPP + H+ => CO2 + 2-Hydroxyethyl-ThPP  (cytosol)
   Genes: IB211_RS03170 and IB211_RS03165

14. D-glucose 1-epimerase, EC 5.1.3.3
   D-Glucose <=> beta-D-Glucose  (cytosol)
   Genes: IB211_RS10815

15. alpha-D-Glucose 1-phosphate 1,6-phosphomutase, EC 5.4.2.2, 5.4.2.5
   D-glucose-6-phosphate => Glucose-1-phosphate  (cytosol)

Genes: IB211_RS03935, IB211_RS01760, IB211_RS13585, IB211_RS02535, IB211_RS12740, IB211_RS13780, IB211_RS10775, IB211_RS12745, IB211_RS12735, IB211_RS12475, IB211_RS09510, IB211_RS11165, IB211_RS03170, IB211_RS03165, IB211_RS12730, IB211_RS10815

Subsystem: Glycolysis / Gluconeogenesis